Chloroalkane and chloroalkene degradation in Brucella abortus (strain S19)
Subsystem of Path2Models BMID000000140837, a genome-scale metabolic model of Brucella abortus (strain S19). It holds 8 reactions and 12 genes.
The model assigns no subsystems; reactions are grouped by the KEGG pathway of their KEGG reaction, so a group may be only a fragment of its pathway. Arrows are two-way because the pipeline did not curate directions.

reaction | equation | compartment | EC | gene rule | PMID
Chloroacetic acid halidohydrolase | H(+) + glycolate + Cl(-) <-> chloroacetate + H2O | intracellular | 3.8.1.10, 3.8.1.2, 3.8.1.3, 3.8.1.9 | BAbS19_I04810 or BAbS19_I05510 or MetaCyc_GHI6_543_MONOMER | -
Chloroacetaldehyde:NAD+ oxidoreductase | 2 H(+) + NADH(2-) + chloroacetate <-> chloroacetaldehyde + H2O + NAD(+) | intracellular | 1.2.1.-, 1.2.1.3 | BAbS19_I01980 or BAbS19_II03100 or BAbS19_II05330 or BAbS19_II09050 | -
trans-3-Chloro-2-propene-1-ol:NAD+ oxidoreductase | H(+) + NADH(2-) + trans-3-Chloroallyl aldehyde <-> 3-chloroprop-2-en-1-ol + NAD(+) | intracellular | 1.1.1.1 | BAbS19_I01220 or BAbS19_I01920 or BAbS19_I08120 or BAbS19_II07600 | -
cis-3-chloro-2-propene-1-ol:NAD+ oxidoreductase | H(+) + NADH(2-) + cis-3-Chloroallyl aldehyde <-> cis-3-chloroprop-2-en-1-ol + NAD(+) | intracellular | 1.1.1.1 | BAbS19_I01220 or BAbS19_I01920 or BAbS19_I08120 or BAbS19_II07600 | -
toluene dioxygenase | 4 H(+) + 3 Cl(-) + glyoxylate + NAD(+) <-> H(+) + NADH(2-) + trichloroethene + H2O + dioxygen | intracellular | 1.14.12.11 | BAbS19_II04810 | -
toluene dioxygenase | 5 H(+) + 2 formate + 3 Cl(-) + NAD(+) <-> H(+) + NADH(2-) + trichloroethene + 2 H2O + dioxygen | intracellular | 1.14.12.11 | BAbS19_II04810 | -
R05237 | H2O + trans-3-Chloroallyl aldehyde <-> 2 H(+) + 3-chloroacrylate | intracellular | 1.2.1.3 | BAbS19_I01980 or BAbS19_II03100 or BAbS19_II05330 or BAbS19_II09050 | -
R05238 | H2O + cis-3-Chloroallyl aldehyde <-> 2 H(+) + cis-3-Chloroacrylic acid | intracellular | 1.2.1.3 | BAbS19_I01980 or BAbS19_II03100 or BAbS19_II05330 or BAbS19_II09050 | -